Pathway: Degradation of aromatic compounds - rtea
KEGG pathway rtea01220
Organism: rtea
The steps and any description are KEGG's general ones. This genome's genes are matched to them by orthology.
Class: Pathway map

Microorganisms are known to be capable of degrading diverse chemical substances including man-made chemicals in the environment that are mostly aromatic compounds. This diagram illustrates combination patterns of reaction modules for biodegradation of aromatic compounds, consisting of three main types of ring dihydroxylation modules, followed by meta- or ortho-cleavage modules, together with an optional preprocessing module for converting methyl group to carboxyl group on the aromatic ring.

## Homoprotocatechuate degradation, homoprotocatechuate => 2-oxohept-3-enedioate (module M00533, partly present)
(1) 3,4-Dihydroxyphenylacetate => 2-Hydroxy-5-carboxymethylmuconate semialdehyde. 3,4-Dihydroxyphenylacetate + Oxygen <=> 2-Hydroxy-5-carboxymethylmuconate semialdehyde (R03303, EC 1.13.11.15). Catalysed by 3,4-dihydroxyphenylacetate 2,3-dioxygenase: hpaD (HK414_00980).
(2) 2-Hydroxy-5-carboxymethylmuconate semialdehyde => 5-Carboxymethyl-2-hydroxymuconate. Reaction R04418. No gene is listed for this step.
(3) 5-Carboxymethyl-2-hydroxymuconate <=> 5-Carboxy-2-oxohept-3-enedioate (R04379, EC 5.3.3.10). Catalysed by 5-carboxymethyl-2-hydroxymuconate isomerase: HK414_00975.
(4) 5-Carboxy-2-oxohept-3-enedioate => 2-Hydroxyhepta-2,4-dienedioate. 5-Carboxy-2-oxohept-3-enedioate <=> 2-Hydroxyhepta-2,4-dienedioate + CO2 (R04380, EC 4.1.1.68). Catalysed by 5-oxopent-3-ene-1,2,5-tricarboxylate decarboxylase / 2-hydroxyhepta-2,4-diene-1,7-dioate isomerase: HK414_00995.
(5) 2-Hydroxyhepta-2,4-dienedioate => 2-Oxohept-3-enedioate. 2-Oxohept-3-enedioate <=> 2-Hydroxyhepta-2,4-dienedioate (R04134, EC 5.3.3.-). Catalysed by 5-oxopent-3-ene-1,2,5-tricarboxylate decarboxylase / 2-hydroxyhepta-2,4-diene-1,7-dioate isomerase: HK414_00995.

## Further reactions
- 2-Hydroxymuconate <=> gamma-Oxalocrotonate (R03966, EC 5.3.2.6). Catalysed by 4-oxalocrotonate tautomerase: HK414_09280, HK414_19225.
- 2-Hydroxy-5-methyl-cis,cis-muconate <=> 2-Oxo-5-methyl-cis-muconate (R05389, EC 5.3.2.6). Catalysed by 4-oxalocrotonate tautomerase: HK414_09280, HK414_19225.
- trans-3-Hydroxycinnamate => trans-2,3-Dihydroxycinnamate. trans-3-Hydroxycinnamate + Oxygen + NADH + H+ <=> trans-2,3-Dihydroxycinnamate + H2O + NAD+ (R06787, EC 1.14.13.127). Catalysed by 3-(3-hydroxy-phenyl)propionate hydroxylase: HK414_16260, HK414_17665.
- (3S,4R)-3,4-Dihydroxycyclohexa-1,5-diene-1,4-dicarboxylate => 3,4-Dihydroxybenzoate. (3S,4R)-3,4-Dihydroxycyclohexa-1,5-diene-1,4-dicarboxylate + NAD+ <=> 3,4-Dihydroxybenzoate + CO2 + NADH + H+ (R01633, EC 1.3.1.53). Catalysed by 1,2-dihydroxy-3,5-cyclohexadiene-1,4-dicarboxylate dehydrogenase: HK414_12000.
- 2-Hydroxycyclohexane-1-carbonyl-CoA => 2-Oxocyclohexane-1-carbonyl-CoA. 2-Hydroxycyclohexane-1-carbonyl-CoA + NAD+ <=> 2-Oxocyclohexane-1-carbonyl-CoA + NADH + H+ (R05582, EC 1.1.1.-). Catalysed by 2-hydroxycyclohexanecarboxyl-CoA dehydrogenase: badH (HK414_19370).
- 4-Hydroxybenzoate => 3,4-Dihydroxybenzoate. 4-Hydroxybenzoate + Oxygen + NADPH + H+ <=> 3,4-Dihydroxybenzoate + NADP+ + H2O (R01298, EC 1.14.13.2). Catalysed by p-hydroxybenzoate 3-monooxygenase: pobA (HK414_15040).
- epsilon-Caprolactone => 6-Hydroxyhexanoic acid. epsilon-Caprolactone + H2O <=> 6-Hydroxyhexanoic acid (R03751, EC 3.1.1.17). Catalysed by gluconolactonase: HK414_04780.
- 2,4-Dichlorophenoxyacetate => 2,4-Dichlorophenol. 2,4-Dichlorophenoxyacetate + 2-Oxoglutarate + Oxygen <=> 2,4-Dichlorophenol + Glyoxylate + Succinate + CO2 (R05419, EC 1.14.11.-). Catalysed by 2,4-dichlorophenoxyacetate dioxygenase: HK414_17630.
- 4-Chlorophenoxyacetate => 4-Chlorophenol. 4-Chlorophenoxyacetate + 2-Oxoglutarate + Oxygen <=> 4-Chlorophenol + Glyoxylate + Succinate + CO2 (R05493, EC 1.14.11.-). Catalysed by 2,4-dichlorophenoxyacetate dioxygenase: HK414_17630.
- 3-(3-Hydroxyphenyl)propanoic acid => 3-(2,3-Dihydroxyphenyl)propanoate. 3-(3-Hydroxyphenyl)propanoic acid + Oxygen + NADH + H+ <=> 3-(2,3-Dihydroxyphenyl)propanoate + H2O + NAD+ (R06786, EC 1.14.13.127). Catalysed by 3-(3-hydroxy-phenyl)propionate hydroxylase: HK414_16260, HK414_17665.
